# De Novo Triacylglycerol Biosynthesis TG(i-21:0/i-14:0/i-15:0) (SMP0107733, PW108774)

Organism: Rattus norvegicus
Category: Metabolic

## Summary
A triglyceride (TG, triacylglycerol, TAG, or triacylglyceride) is an ester derived from glycerol and three fatty acids. Triglycerides are the main constituents of body fat in humans and other animals, as well as vegetable fat. They are also present in the blood to enable the bidirectional transference of adipose fat and blood glucose from the liver, and are a major component of human skin oils (Wikipedia). De novo biosynthesis of triglycerides is also known as the phosphatidic acid pathway, and it is mainly associated with the liver and adipose tissue. All membrane-localized enzymes are coloured dark green in the image. First, dihydroxyacetone phosphate (or glycerone phosphate) from glycolysis is used by the cytosolic enzyme glycerol-3-phosphate dehydrogenase [NAD(+)] to synthesize sn-glycerol 3-phosphate. Second, the mitochondrial outer membrane enzyme glycerol-3-phosphate acyltransferase esterifies an acyl-group to the sn-1 position of sn-glycerol 3-phosphate to form 1-acyl-sn-glycerol 3-phosphate (lysophosphatidic acid or LPA). The next three steps are localized to the endoplasmic reticulum membrane. The enzyme 1-acyl-sn-glycerol-3-phosphate acyltransferase converts LPA into phosphatidic acid (1,2-diacyl-sn-glycerol 3-phosphate) by esterifying an acyl-group to the sn-2 position of the glycerol backbone. Next, magnesium-dependent phosphatidate phosphatase catalyzes the conversion of phosphatidic acid into diacylglycerol. Last, the enzyme diacylglycerol O-acyltransferase synthesizes triacylglycerol from diacylglycerol and a fatty acyl-CoA.

## Proteins
Glycerol-3-phosphate dehydrogenase [NAD(+)] (Gpd1l, D3ZAP9); Glycerol-3-phosphate acyltransferase 2, mitochondrial (Gpat2, D3ZI76); 1-acylglycerol-3-phosphate O-acyltransferase 1; Lipin 2; Diacylglycerol O-acyltransferase 1 (Dgat1, Q9ERM3)

## Metabolites
Coenzyme A; DG(i-21:0/i-14:0/0:0); Dihydroxyacetone phosphate; Glycerol 3-phosphate; Hydrogen Ion; Isoheneicosanoyl-CoA; Isopentadecanoyl-CoA; Isotetradecanoyl-CoA; LPA(i-21:0/0:0); NAD; NADH; PA(i-21:0/i-14:0); Phosphate; TG(i-21:0/i-14:0/i-15:0); Water

## Steps
1. NADH + Dihydroxyacetone phosphate + Hydrogen Ion => NAD + Glycerol 3-phosphate; catalysed by Glycerol-3-phosphate dehydrogenase [NAD(+)], cytoplasmic (Gpd1l)
2. Isoheneicosanoyl-CoA + Glycerol 3-phosphate => Coenzyme A + LPA(i-21:0/0:0); catalysed by Glycerol-3-phosphate acyltransferase 2, mitochondrial (Gpat2)
3. Transport: LPA(i-21:0/0:0) [Mitochondrial Outer Membrane] => LPA(i-21:0/0:0) [Endoplasmic Reticulum Membrane]
4. LPA(i-21:0/0:0) + Isotetradecanoyl-CoA => Coenzyme A + PA(i-21:0/i-14:0); catalysed by 1-acylglycerol-3-phosphate O-acyltransferase 1
5. Water + PA(i-21:0/i-14:0) => DG(i-21:0/i-14:0/0:0) + Phosphate; catalysed by Lipin 2
6. Isopentadecanoyl-CoA + DG(i-21:0/i-14:0/0:0) => Coenzyme A + TG(i-21:0/i-14:0/i-15:0); catalysed by Diacylglycerol O-acyltransferase (Dgat1)

## Linked pathways
Glycolysis via Dihydroxyacetone phosphate